Lipopolysaccharide Biosynthesis / Recycling in Escherichia coli (genome 562.29101)
Subsystem of BiGGr 562_29101, a genome-scale metabolic model of Escherichia coli (genome 562.29101). It holds 22 reactions and 23 genes.
The model file names no subsystems; reactions are grouped by the subsystem or pathway that their identifiers have in BiGG, VMH, KEGG or MetaCyc, so a group may be only a fragment of its pathway.

- ATP(4-) + 2,3,2',3'-tetrakis(3-hydroxytetradecanoyl)-alpha-D-glucosaminyl-1,6-beta-D-glucosamine 1-phosphate(2-) => ADP(3-) + hydron + lipid IVA(4-) in the cytosol. Tetraacyldisaccharide 4'kinase (EC 2.7.1.130), encoded by HEONIOLP_04786. Rhea 20700.
- ATP(4-) + D-glycero-beta-D-manno-heptose 1-phosphate(2-) + hydron => ADP-D-glycero-beta-D-manno-heptose(2-) + diphosphate(3-) in the cytosol. D-glycero-D-manno-hepose 1-phosphate adenyltransferase (EC 2.7.7.70), encoded by HEONIOLP_02263. Rhea 27465.
- ADP-D-glycero-beta-D-manno-heptose(2-) => ADP-L-glycero-beta-D-manno-heptose(2-) in the cytosol. ADP-D-glycero-D-manno-heptose epimerase (EC 5.1.3.20), encoded by HEONIOLP_02841. Rhea 17577.
- ADP-L-glycero-beta-D-manno-heptose(2-) + (Kdo)2-lipid A(6-) (E. coli) => ADP(3-) + hydron + heptosyl-(KDO)2-lipid A(6-) in the cytosol. heptosyltransferase I (LPS core synthesis) (EC 2.4), encoded by HEONIOLP_02843. Rhea 28402.
- CMP-3-deoxy-beta-D-manno-octulosonate(2-) + lipid IVA(4-) => cytidine 5'-monophosphate(2-) + hydron + (KDO)-lipid IVA(5-) in the cytosol. 3-deoxy-D-manno-octulosonic acid transferase (EC 2.4.99.12), encoded by HEONIOLP_02853. Rhea 28066.
- CMP-3-deoxy-beta-D-manno-octulosonate(2-) + (KDO)-lipid IVA(5-) => cytidine 5'-monophosphate(2-) + hydron + (KDO)2-lipid IVA(6-) in the cytosol. 3-deoxy-D-manno-octulosonic acid transferase (EC 2.4.99.13), encoded by HEONIOLP_02853. Rhea 28062.
- sedoheptulose 7-phosphate(2-) => D-glycero-D-manno-heptose 7-phosphate(2-) in the cytosol. sedoheptulose 7-phosphate isomerase (EC 5.3.1.28), encoded by HEONIOLP_04055.
- ATP(4-) + D-glycero-D-manno-heptose 7-phosphate(2-) => ADP(3-) + D-glycero-beta-D-manno-heptose 1,7-bisphosphate(4-) + hydron in the cytosol. D-glycero-D-manno-heptose 7-phosphate kinase, encoded by HEONIOLP_02263.
- D-glycero-beta-D-manno-heptose 1,7-bisphosphate(4-) + H2O => D-glycero-beta-D-manno-heptose 1-phosphate(2-) + phosphate in the cytosol. D-glycero-D-manno-heptose 1,7-bisphosphate phosphatase, encoded by HEONIOLP_04032. Rhea 28518.
- aldehydo-D-arabinose 5-phosphate(2-) + H2O + phosphonatoenolpyruvate => 3-deoxy-alpha-D-manno-2-octulosonate-8-phosphate(3-) + phosphate in the cytosol. 3-deoxy -D-manno-octulosonic -acid 8-phosphate synthase (EC 2.5.1.55), encoded by HEONIOLP_00570. Rhea 14053.
- H2O + 3-deoxy-alpha-D-manno-2-octulosonate-8-phosphate(3-) => 3-deoxy-alpha-D-manno-oct-2-ulosonate + phosphate in the cytosol. 3-deoxy-manno-octulosonate-8-phosphatase (EC 3.1.3.45), encoded by HEONIOLP_02406. Rhea 11500.
- CTP(4-) + 3-deoxy-alpha-D-manno-oct-2-ulosonate => CMP-3-deoxy-beta-D-manno-octulosonate(2-) + diphosphate(3-) in the cytosol. 3-deoxy-manno-octulosonate cytidylyltransferase (EC 2.7.7.38), encoded by HEONIOLP_04789. Rhea 23448.
- H2O + UDP-3-O-[(3R)-3-hydroxytetradecanoyl]-N-acetylglucosamine(2-) => acetate + UDP-3-O-[(3R)-3-hydroxytetradecanoyl]-alpha-D-glucosamine(1-) in the cytosol. UDP-3-O-acetylglucosamine deacetylase (EC 3.5.1.108), encoded by HEONIOLP_03926. Rhea 25209.
- ATP(4-) [cytosol] + H2O [cytosol] + (Kdo)2-lipid A(6-) (E. coli) [cytosol] => ADP(3-) [cytosol] + hydron [cytosol] + (Kdo)2-lipid A(6-) (E. coli) [periplasm] + phosphate [cytosol]. lipid A transport via ABC system (periplasm), encoded by HEONIOLP_04785.
- ATP(4-) [cytosol] + H2O [cytosol] + (Kdo)2-lipid A(6-) (E. coli) [periplasm] => ADP(3-) [cytosol] + hydron [cytosol] + (Kdo)2-lipid A(6-) (E. coli) [extracellular space] + phosphate [cytosol]. lipid A transport via ABC system (periplasm to extracellular), encoded by HEONIOLP_03668 and HEONIOLP_03667 and HEONIOLP_02407 and HEONIOLP_02409 and HEONIOLP_02408 and HEONIOLP_03885 and HEONIOLP_04467.
- alpha-D-FucNAc4-(1->4)-beta-D-ManNAcA-(1->4)-D-GlcNAc-undecaprenyl diphosphate(3-) [cytosol] => alpha-D-FucNAc4-(1->4)-beta-D-ManNAcA-(1->4)-D-GlcNAc-undecaprenyl diphosphate(3-) [periplasm]. enterobacterial common antigen transferase (flippase, cytoplasm to periplasm), encoded by HEONIOLP_03092.
- NAD(1-) + UDP-alpha-D-glucuronate(3-) => CO2 + NADH(2-) + UDP-beta-L-threo-pentopyranos-4-ulose(2-) in the cytosol. UDP-glucuronate C-4'' decarboxylase (EC 1.1.1.305), encoded by HEONIOLP_01468. Rhea 24702.
- L-glutamate(1-) + UDP-beta-L-threo-pentopyranos-4-ulose(2-) <=> 2-oxoglutarate(2-) + UDP-4-amino-4-deoxy-beta-L-arabinopyranose(1-) in the cytosol. UDP-4''-ketopentose:UDP-4-amino-4-deoxy-L-arabinose aminotransferase (EC 2.6.1.87), encoded by HEONIOLP_01466. Rhea 24710.
- (6R)-10-formyltetrahydrofolate(2-) + UDP-4-amino-4-deoxy-beta-L-arabinopyranose(1-) => hydron + (6S)-5,6,7,8-tetrahydrofolate(2-) + UDP-4-deoxy-4-formamido-beta-L-arabinopyranose(2-) in the cytosol. UDP-L-Ara4N formyltransferase (EC 2.1.2.13), encoded by HEONIOLP_01468. Rhea 24706.
- ditrans,polycis-undecaprenyl phosphate(2-) [periplasm] => ditrans,polycis-undecaprenyl phosphate(2-) [cytosol]. undecaprenyl phosphate transport (cytoplasm to periplasm), no gene assigned.
- ATP(4-) [cytosol] + H2O [cytosol] + (KDO)2-lipid IVA(6-) [periplasm] => ADP(3-) [cytosol] + hydron [cytosol] + (KDO)2-lipid IVA(6-) [extracellular space] + phosphate [cytosol]. KDO(2)-lipid IV A transport via ABC system (periplasm to extracellular), encoded by HEONIOLP_03668 and HEONIOLP_03667 and HEONIOLP_02407 and HEONIOLP_02409 and HEONIOLP_02408 and HEONIOLP_03885 and HEONIOLP_04467.
- 3-hydroxybenzoyl-CoA(4-) + H2O => 3-hydroxybenzoic acid + coenzyme A(4-) in the cytosol. 3-hydroxybenzoyl-CoA thioesterase, encoded by HEONIOLP_04420.

Genes: HEONIOLP_02853, HEONIOLP_04786, HEONIOLP_04789, HEONIOLP_04032, HEONIOLP_04055, HEONIOLP_02841, HEONIOLP_02263, HEONIOLP_00570, HEONIOLP_02406, HEONIOLP_03926, HEONIOLP_04785, HEONIOLP_03092, HEONIOLP_01468, HEONIOLP_01466, HEONIOLP_02843, HEONIOLP_03668, HEONIOLP_03667, HEONIOLP_02407, HEONIOLP_02409, HEONIOLP_02408, HEONIOLP_03885, HEONIOLP_04467, HEONIOLP_04420